alpha-Linolenic acid metabolism - Escherichia coli O103:H2 12009 (EHEC)
KEGG pathway eoh00592
Organism: Escherichia coli O103:H2 12009 (EHEC) (Prokaryotes > Bacteria > Enterobacteria > Escherichia)
Projected from a reference pathway through KEGG orthologs, so not all of it need apply to this organism.
Class: Metabolism > Lipid metabolism

Reactions
3-Oxo-OPC8-CoA => OPC6-CoA. OPC6-CoA + Acetyl-CoA <=> CoA + 3-Oxo-OPC8-CoA (R07891, EC 2.3.1.16). Catalysed by acetyl-CoA acyltransferase: fadA (ECO103_4320), yfcY (ECO103_2806).
3-Oxo-OPC6-CoA => OPC4-CoA. OPC4-CoA + Acetyl-CoA <=> CoA + 3-Oxo-OPC6-CoA (R07895, EC 2.3.1.16). Catalysed by acetyl-CoA acyltransferase: fadA, yfcY.
3-Oxo-OPC4-CoA => (+)-7-Isojasmonic acid CoA. (+)-7-Isojasmonic acid CoA + Acetyl-CoA <=> CoA + 3-Oxo-OPC4-CoA (R07899, EC 2.3.1.16). Catalysed by acetyl-CoA acyltransferase: fadA, yfcY.
Phosphatidylcholine => (9Z,12Z,15Z)-Octadecatrienoic acid. Phosphatidylcholine + H2O <=> 1-Acyl-sn-glycero-3-phosphocholine + (9Z,12Z,15Z)-Octadecatrienoic acid (R07859, EC 3.1.1.4). Catalysed by phospholipase A1/A2: pldA (ECO103_4342).
Phosphatidylcholine => (9Z,12Z,15Z)-Octadecatrienoic acid. Phosphatidylcholine + H2O <=> 2-Acyl-sn-glycero-3-phosphocholine + (9Z,12Z,15Z)-Octadecatrienoic acid (R07860, EC 3.1.1.32). Catalysed by phospholipase A1/A2: pldA.
